One subsystem of iECW_1372 (Elkiscoming/network-science), a genome-scale metabolic model of an organism or community that the file does not name: 46 reactions and 26 genes.

1. 1,4-alpha-D-glucan transport via diffusion (extracellular to periplasm) irreversible, EC 2.4.1.161
   1,4-alpha-D-glucan [extracellular space] → 1,4-alpha-D-glucan [periplasm]
   Genes: lamB

2. N-acetylneuraminate transport via diffusion (extracellular to periplasm)
   N-Acetylneuraminate [extracellular space] ⇌ N-Acetylneuraminate [periplasm]
   Genes: nanC or ompF or ompC

3. Adenosine transport via diffusion (extracellular to periplasm)
   Adenosine [extracellular space] ⇌ Adenosine [periplasm]
   Genes: tsx

4. Adenosylcobalimin transport via ton system (extermal)
   H+ [periplasm] + Adenosylcobalamin [extracellular space] → Adenosylcobalamin [periplasm] + H+ [cytosol]
   Genes: btuB and (tonB and exbD and exbB)

5. Aerobactin secretion (to extracellular)
   Aerobactin minus Fe3 [periplasm] + H+ [periplasm] → Aerobactin minus Fe3 [extracellular space] + H+ [cytosol]

6. Aerobactin transport via ton system (extracellular)
   Aerobactin [extracellular space] + H+ [periplasm] → Aerobactin [periplasm] + H+ [cytosol]

7. Cobinamide transport via ton system (extermal)
   H+ [periplasm] + Cobinamide [extracellular space] → Cobinamide [periplasm] + H+ [cytosol]
   Genes: btuB and (tonB and exbD and exbB)

8. Cob(1)alamin transport via ton system (extermal)
   Cob(I)alamin [extracellular space] + H+ [periplasm] → Cob(I)alamin [periplasm] + H+ [cytosol]
   Genes: btuB and (tonB and exbD and exbB)

9. Chloramphenicol transport via TolC system
   H+ [periplasm] + Chloramphenicol [periplasm] → Chloramphenicol [extracellular space] + H+ [cytosol]
   Genes: (acrA and mdtF and tolC) or (acrA and acrD and tolC)

10. Coprogen transport via ton system (extracellular)
   Coprogen [extracellular space] + H+ [periplasm] → H+ [cytosol] + Coprogen [periplasm]
   Genes: fhuE and (tonB and exbD and exbB)

11. Copper transport out via proton antiport
   H+ [extracellular space] + Cu+ [cytosol] → Cu+ [extracellular space] + H+ [cytosol]
   Genes: cusC and cusF and cusB and cusA

12. Deoxyadenosine transport via diffusion (extracellular to periplasm)
   Deoxyadenosine [extracellular space] ⇌ Deoxyadenosine [periplasm]
   Genes: tsx

13. Deoxycytidine transport via diffusion (extracellular to periplasm)
   Deoxycytidine [extracellular space] ⇌ Deoxycytidine [periplasm]
   Genes: tsx

14. Fatty acid (dodecanoate) transport via facilitated irreversible diffusion (extracellular to periplasm)
   Dodecanoate (n-C12:0) [extracellular space] → Dodecanoate (n-C12:0) [periplasm]
   Genes: fadL

15. Doxorubicin transport via TolC system
   Doxorubicin [periplasm] + H+ [periplasm] → Doxorubicin [extracellular space] + H+ [cytosol]
   Genes: (acrA and mdtF and tolC) or (acrA and acrD and tolC)

16. Deoxyuridine transport via diffusion (extracellular to periplasm)
   Deoxyuridine [extracellular space] ⇌ Deoxyuridine [periplasm]
   Genes: tsx

17. Ferric 2,3-dihydroxybenzoylserine transport via ton system (extracellular)
   H+ [periplasm] + Ferric 2,3-dihydroxybenzoylserine [extracellular space] → H+ [cytosol] + Ferric 2,3-dihydroxybenzoylserine [periplasm]
   Genes: (fiu and (tonB and exbD and exbB)) or (cirA and (tonB and exbD and exbB))

18. Fe(III)hydroxamine transport via ton system (extracellular)
   H+ [periplasm] + Fe(III)hydroxamate [extracellular space] → Fe(III)hydroxamate [periplasm] + H+ [cytosol]
   Genes: fhuA and (tonB and exbD and exbB)

19. Ferrichrome transport via ton system (extracellular)
   Ferrichrome [extracellular space] + H+ [periplasm] → H+ [cytosol] + Ferrichrome [periplasm]
   Genes: fhuA and (tonB and exbD and exbB)

20. Fe-enterobactin transport via ton system (extracellular)
   Fe-enterobactin [extracellular space] + H+ [periplasm] → H+ [cytosol] + Fe-enterobactin [periplasm]
   Genes: fepA and (tonB and exbD and exbB)

21. Ferroxamine transport via ton system (extracellular)
   Ferroxamine [extracellular space] + H+ [periplasm] → Ferroxamine [periplasm] + H+ [cytosol]
   Genes: fhuA and (tonB and exbD and exbB)

22. Fusidic acid transport via TolC system
   Fusidic acid [periplasm] + H+ [periplasm] → Fusidic acid [extracellular space] + H+ [cytosol]
   Genes: (acrA and mdtF and tolC) or (acrA and acrD and tolC)

23. Glucose transport via diffusion (extracellular to periplasm)
   D-Glucose [extracellular space] → D-Glucose [periplasm]
   Genes: lamB

24. Guanine transport via diffusion (extracellular to periplasm)
   Guanine [extracellular space] ⇌ Guanine [periplasm]
   Genes: tsx

25. Hexadecanoate transport via facilitated irreversible diffusion (extracellular to periplasm)
   Hexadecanoate (n-C16:0) [extracellular space] → Hexadecanoate (n-C16:0) [periplasm]
   Genes: fadL

26. Hexadecenoate transport via facilitated irreversible diffusion (extracellular to periplasm)
   Hexadecenoate (n-C16:1) [extracellular space] → Hexadecenoate (n-C16:1) [periplasm]
   Genes: fadL

27. Inosine transport via diffusion (extracellular to periplasm)
   Inosine [extracellular space] ⇌ Inosine [periplasm]
   Genes: tsx

28. Maltohexaose transport via diffusion (extracellular to periplasm) irreversible
   Maltohexaose [extracellular space] → Maltohexaose [periplasm]
   Genes: lamB

29. MaltopentaoseMaltotriose transport via diffusion (extracellular to periplasm) irreversible
   Maltopentaose [extracellular space] → Maltopentaose [periplasm]
   Genes: lamB

30. Maltotriose transport via diffusion (extracellular to periplasm) irreversible
   Maltotriose [extracellular space] → Maltotriose [periplasm]
   Genes: lamB

31. MaltotetraoseMaltotriose transport via diffusion (extracellular to periplasm) irreversible
   Maltotetraose [extracellular space] → Maltotetraose [periplasm]
   Genes: lamB

32. MaltoseMaltotriose transport via diffusion (extracellular to periplasm) irreversible
   Maltose [extracellular space] → Maltose [periplasm]
   Genes: lamB

33. Minocycline transport via TolC system
   H+ [periplasm] + Minocycline [periplasm] → Minocycline [extracellular space] + H+ [cytosol]
   Genes: (acrA and mdtF and tolC) or (acrA and acrD and tolC)

34. Myo-inositol phosphate transport via diffusion (extracellular to periplasm)
   Myo-Inositol hexakisphosphate [extracellular space] → Myo-Inositol hexakisphosphate [periplasm]

35. Octadecanoate transport via facilitated irreversible diffusion (extracellular to periplasm)
   Octadecanoate (n-C18:0) [extracellular space] → Octadecanoate (n-C18:0) [periplasm]
   Genes: fadL

36. Octadecenoate (n-C18:1) transport via facilitated irreversible diffusion (extracellular to periplasm)
   Octadecenoate (n-C18:1) [extracellular space] → Octadecenoate (n-C18:1) [periplasm]
   Genes: fadL

37. Protoheme transport irreversible out via diffusion (periplasm to extracellular)
   Protoheme [periplasm] → Protoheme [extracellular space]

38. Tetradecanoate transport via facilitated irreversible diffusion (extracellular to periplasm)
   Tetradecanoate (n-C14:0) [extracellular space] → Tetradecanoate (n-C14:0) [periplasm]
   Genes: fadL

39. Tetradecenoate transport via facilitated irreversible diffusion (extracellular to periplasm)
   Tetradecenoate (n-C14:1) [extracellular space] → Tetradecenoate (n-C14:1) [periplasm]
   Genes: fadL

40. Tetracycline transport via TolC system
   Tetracycline [periplasm] + H+ [periplasm] → Tetracycline [extracellular space] + H+ [cytosol]
   Genes: (acrA and mdtF and tolC) or (acrA and acrD and tolC)

41. Uridine transport via diffusion (extracellular to periplasm)
   Uridine [extracellular space] ⇌ Uridine [periplasm]
   Genes: tsx

42. 4-hydroxyphenylacetate transport via diffusion (extracellular to periplasm)
   4-Hydroxyphenylacetate [extracellular space] ⇌ 4-Hydroxyphenylacetate [periplasm]
   Genes: ariR or ydgJ or mak

43. Novobiocin transport via diffusion (extracellular to periplasm)
   Novobiocin [extracellular space] ⇌ Novobiocin [periplasm]
   Genes: none (spontaneous)

44. Novobiocin transport via TolC system
   H+ [periplasm] + Novobiocin [periplasm] → Novobiocin [extracellular space] + H+ [cytosol]
   Genes: (acrA and mdtF and tolC) or (acrA and acrD and tolC)

45. Rifampin transport via diffusion (extracellular to periplasm)
   Rifampin [extracellular space] ⇌ Rifampin [periplasm]
   Genes: none (spontaneous)

46. Rifampin transport via TolC system
   Rifampin [periplasm] + H+ [periplasm] → Rifampin [extracellular space] + H+ [cytosol]
   Genes: (acrA and mdtF and tolC) or (acrA and acrD and tolC)

Subsystem: Transport, Outer Membrane